Cardiolipin Biosynthesis CL(22:5(4Z,7Z,10Z,13Z,16Z)/18:2(9Z,12Z)/16:1(9Z)/18:1(9Z)) (SMP0325286)

Organism: Mus musculus
Category: Metabolite Pathway / Metabolic

Summary:
Cardiolipin (CL) is an important component of the inner mitochondrial membrane where it constitutes about 20% of the total lipid composition. It is essential for the optimal function of numerous enzymes that are involved in mitochondrial energy metabolism (Wikipedia). Cardiolipin biosynthesis occurs mainly in the mitochondria, but there also exists an alternative synthesis route for CDP-diacylglycerol that takes place in the endoplasmic reticulum. This second route may supplement this pathway. All membrane-localized enzymes are coloured dark green in the image. First, dihydroxyacetone phosphate (or glycerone phosphate) from glycolysis is used by the cytosolic enzyme glycerol-3-phosphate dehydrogenase [NAD(+)] to synthesize sn-glycerol 3-phosphate. Second, the mitochondrial outer membrane enzyme glycerol-3-phosphate acyltransferase esterifies an acyl-group to the sn-1 position of sn-glycerol 3-phosphate to form 1-acyl-sn-glycerol 3-phosphate (lysophosphatidic acid or LPA). Third, the enzyme 1-acyl-sn-glycerol-3-phosphate acyltransferase converts LPA into phosphatidic acid (PA or 1,2-diacyl-sn-glycerol 3-phosphate) by esterifying an acyl-group to the sn-2 position of the glycerol backbone. PA is then transferred to the inner mitochondrial membrane to continue cardiolipin synthesis. Fourth, magnesium-dependent phosphatidate cytidylyltransferase catalyzes the conversion of PA into CDP-diacylglycerol. Fifth, CDP-diacylglycerol--glycerol-3-phosphate 3-phosphatidyltransferase synthesizes phosphatidylglycerophosphate (PGP). Sixth, phosphatidylglycerophosphatase and protein-tyrosine phosphatase dephosphorylates PGP to form phosphatidylglycerol (PG). Last, cardiolipin synthase catalyzes the synthesis of cardiolipin by transferring a phosphatidyl group from a second CDP-diacylglycerol to PG. It requires a divalent metal cation cofactor.

References:
PMID 3027100, PMID 3755721, PMID 3015943, PMID 1721057, PMID 16682971, PMID 16141072